Folate Metabolism in Escherichia coli str. K-12 substr. MG1655
Subsystem of m9-EX_fru_e10.0Context_Model (extrevaro/e-merlin), a genome-scale metabolic model of Escherichia coli str. K-12 substr. MG1655. It holds 6 reactions and 8 genes.
The model file names no subsystems; reactions are grouped by the subsystem or pathway that their identifiers have in BiGG, VMH, KEGG or MetaCyc, so a group may be only a fragment of its pathway.

reaction | equation | compartment | EC | gene rule | PMID
FOMETRi: Aminomethyltransferase | 5-Formyltetrahydrofolate + H+ -> H2O + 5,10-Methenyltetrahydrofolate | cytosol | 2.1.2.10 | fau | -
MTHFC: Methenyltetrahydrofolate cyclohydrolase | H2O + 5,10-Methenyltetrahydrofolate <-> 10-Formyltetrahydrofolate + H+ | cytosol | 1.5.1.15, 3.5.4.9 | folD | -
MTHFD: Methylenetetrahydrofolate dehydrogenase (NADP) | 5,10-Methylenetetrahydrofolate + Nicotinamide adenine dinucleotide phosphate <-> 5,10-Methenyltetrahydrofolate + Nicotinamide adenine dinucleotide phosphate - reduced | cytosol | 1.5.1.5 | folD | -
GCALDD: Glycolaldehyde dehydrogenase | Glycolaldehyde + H2O + Nicotinamide adenine dinucleotide -> Glycolate C2H3O3 + 2 H+ + Nicotinamide adenine dinucleotide - reduced | cytosol | 1.2.1.21 | aldA | -
GLYCL: Glycine Cleavage System | Glycine + Nicotinamide adenine dinucleotide + 5,6,7,8-Tetrahydrofolate -> CO2 + 5,10-Methylenetetrahydrofolate + Nicotinamide adenine dinucleotide - reduced + Ammonium | cytosol | 1.4.4.2, 1.8.1.4, 2.1.2.10 | lpd and gcvP and gcvH and gcvT | -
MTHFR2: 5,10-methylenetetrahydrofolate reductase (NADH) | 2 H+ + 5,10-Methylenetetrahydrofolate + Nicotinamide adenine dinucleotide - reduced -> 5-Methyltetrahydrofolate + Nicotinamide adenine dinucleotide | cytosol | 1.5.1.20 | metF | -